AGORA2 Lactobacillus reuteri SD2112 ATCC 55730: Arginine and proline metabolism
Organism: Lactobacillus reuteri SD2112 ATCC 55730
13 reactions and 12 genes.
Reactions are grouped by the subsystem they have in other AGORA2 strains.

- 4-Guanidinobutanamide + H2O -> 4-Guanidinobutanoate + Ammonium in the cytoplasm. amidase (EC 3.5.1.4), encoded by 491077.3.peg.1014.
- H2O + 2-Phenylacetamide -> Ammonium + phenylacetate in the cytoplasm. amidase (EC 3.5.1.4), encoded by 491077.3.peg.1014.
- Acetamide + H2O -> Acetate + Ammonium in the cytoplasm. amidase (EC 3.5.1.4), encoded by 491077.3.peg.1014.
- Acrylamide + H2O -> acrylate + Ammonium in the cytoplasm. amidase (EC 3.5.1.4), encoded by 491077.3.peg.1014.
- L-arginine + H2O -> L-citrulline + Ammonium in the cytoplasm. Arginine deiminase (EC 3.5.3.6), encoded by 491077.3.peg.911.
- ATP + CO2 + Ammonium -> ADP + Carbamoyl phosphate + 2 H+ in the cytoplasm. Carbamate kinase, encoded by 491077.3.peg.896.
- 2-Oxoglutarate + erythro-4-hydroxy-L-glutamate(1-) -> 4-hydroxy-2-oxoglutarate(2-) + L-glutamate in the cytoplasm. L-Erythro-4-Hydroxyglutamate:2-Oxoglutarate Aminotransferase (EC 2.6.1.1), encoded by 491077.3.peg.457 or 491077.3.peg.478 or 491077.3.peg.979.
- ATP + L-glutamate -> ADP + L-Glutamate 5-phosphate in the cytoplasm. glutamate 5-kinase (EC 2.7.2.11), encoded by 491077.3.1013.peg.
- L-Glutamate 5-phosphate + H+ + NADPH <-> L-Glutamate 5-semialdehyde + NADP+ + phosphate in the cytoplasm. Glutamate-5-semialdehyde dehydrogenase, reversible (EC 1.2.1.41), encoded by 491077.3.1012.peg.
- N(2)-acetyl-L-ornithine + L-glutamate <-> N-acetyl-L-glutamate(2-) + Ornithine in the cytoplasm. ornithine transacetylase (EC 2.3.1.35), encoded by 491077.3.1043_17.peg or 491077.3.1185_17.peg.
- 5-Methylthioadenosine + H2O -> 5-Methylthio-D-ribose + Adenine in the cytoplasm. methylthioadenosine nucleosidase (EC 3.2.2.16), encoded by 491077.3.peg.799.
- NADP+ + L-proline <-> 1-Pyrroline-5-carboxylate + 2 H+ + NADPH in the cytoplasm. L-ProlineNADP+ 5-oxidoreductase (EC 1.5.1.2), encoded by 491077.3.peg.1011.
- NAD+ + L-proline -> 1-Pyrroline-5-carboxylate + 2 H+ + NADH in the cytoplasm. L-ProlineNAD+ 5-Oxidoreductase (EC 1.5.1.2, 1.5.99.8), encoded by 491077.3.peg.1011.